Citric Acid Cycle in an organism or community that the file does not name
Subsystem of 868_or_mb1_mdr_rdr_dp_mb2_lib_bz_fix (JorgeAEP/JorgeEspejel_MasterThesis), a genome-scale metabolic model of an organism or community that the file does not name. It holds 16 reactions and 24 genes.
The model file names no subsystems; reactions are grouped by the subsystem or pathway that their identifiers have in BiGG, VMH, KEGG or MetaCyc, so a group may be only a fragment of its pathway.

reaction | equation | compartment | EC | gene rule | PMID
AKGDb: Oxoglutarate dehydrogenase (dihydrolipoamide S-succinyltransferase) | CoA + S Succinyldihydrolipoamide -> Dihydrolipoamide + Succinyl-CoA | cytosol | 2.3.1.61 | NCJNGA_02241 | -
SUCOAS: Succinyl-CoA synthetase (ADP-forming) | ATP + CoA + Succinate <-> ADP + Phosphate + Succinyl-CoA | cytosol | 6.2.1.5 | NCJNGA_00385 or NCJNGA_04021 or (NCJNGA_00385 and NCJNGA_00386) | -
FRD2: Fumarate reductase | Fumarate + Menaquinol 8 -> Menaquinone 8 + Succinate | cytosol | - | NCJNGA_03010 and NCJNGA_03011 and NCJNGA_03012 and NCJNGA_03013 | -
FRD3: Fumarate reductase | 2-Demethylmenaquinol 8 + Fumarate -> 2-Demethylmenaquinone 8 + Succinate | cytosol | 1.3.99.1 | NCJNGA_03010 and NCJNGA_03011 and NCJNGA_03012 and NCJNGA_03013 | -
FUM: Fumarase | Fumarate + H2O <-> L-Malate | cytosol | 4.2.1.2 | NCJNGA_01587 or NCJNGA_02778 | -
MDH: Malate dehydrogenase | L-Malate + NAD+ <-> H+ + NADH + Oxaloacetate | cytosol | 1.1.1.299, 1.1.1.37 | NCJNGA_03008 | -
CS: Citrate synthase | Acetyl-CoA + H2O + Oxaloacetate -> Citrate + CoA + H+ | cytosol | 2.3.3.1, 2.3.3.16, 2.3.3.3 | NCJNGA_03015 or NCJNGA_03222 | -
ACONT: Aconitate hydratase | Citrate <-> Isocitrate | cytosol | 4.2.1.3 | NCJNGA_02817 or NCJNGA_03002 | -
ACONTb: Aconitase (half-reaction B, Isocitrate hydro-lyase) | Cis-Aconitate + H2O <-> Isocitrate | cytosol | 4.2.1.3 | NCJNGA_02817 or NCJNGA_03002 | -
ICDHyr: Isocitrate dehydrogenase (NADP) | Isocitrate + NADP+ <-> 2-Oxoglutarate + CO2 + NADPH | cytosol | 1.1.1.42 | NCJNGA_02636 or NCJNGA_02683 | -
AKGDH: 2-Oxogluterate dehydrogenase | 2-Oxoglutarate + CoA + NAD+ -> CO2 + NADH + Succinyl-CoA | cytosol | 1.2.1.52, 1.2.4.2, 1.8.1.4, 2.3.1.61 | (NCJNGA_02240 and NCJNGA_02241 and NCJNGA_02242) or (NCJNGA_02240 and NCJNGA_02241 and NCJNGA_04456) | -
KGD2: MNXR84838 | 2-Oxoglutarate + CoA + 2 Oxidized ferredoxin -> CO2 + 2 Reduced ferredoxin + H+ + Succinyl-CoA | cytosol | - | NCJNGA_00614 and NCJNGA_00615 | -
OXGDC: 2 oxoglutarate decarboxylase | 2-Oxoglutarate + H+ -> CO2 + Succinic semialdehyde | cytosol | 4.1.1.71 | NCJNGA_01919 | -
ACONTa: Aconitase (half-reaction A, Citrate hydro-lyase) | Citrate <-> Cis-Aconitate + H2O | cytosol | 4.2.1.3 | NCJNGA_02817 or NCJNGA_03002 | -
CITL: Citrate lyase | Citrate -> Acetate + Oxaloacetate | cytosol | 4.1.3.6 | NCJNGA_04326 | -
SUCD1: Succinate dehydrogenase | FADH2 + Fumarate -> FAD + Succinate | cytosol | 1.3.5.1 | NCJNGA_03010 and NCJNGA_03011 and NCJNGA_03012 and NCJNGA_03013 | -

Genes: NCJNGA_02817, NCJNGA_03002, NCJNGA_02240, NCJNGA_02241, NCJNGA_02242, NCJNGA_04456, NCJNGA_04326, NCJNGA_03015, NCJNGA_03222, NCJNGA_03010, NCJNGA_03011, NCJNGA_03012, NCJNGA_03013, NCJNGA_01587, NCJNGA_02778, NCJNGA_02636, NCJNGA_02683, NCJNGA_00614, NCJNGA_00615, NCJNGA_03008, NCJNGA_01919, NCJNGA_00385, NCJNGA_04021, NCJNGA_00386